L-lysine biosynthesis III in an organism or community that the file does not name
Subsystem of 380_genome (pavan-kumar-s/community_modelling), a genome-scale metabolic model of an organism or community that the file does not name. It holds 7 reactions and 6 genes.

1. meso-2,6-diaminoheptanedioate carboxy-lyase (L-lysine-forming), EC 4.1.1.20
   H+ + meso-2,6-Diaminopimelate => CO2 + L-Lysine  (cytosol)
   KEGG R00451; MetaNetX MNXR97141

2. ATP:L-aspartate 4-phosphotransferase, EC 2.7.2.4
   ATP + L-Aspartate <=> ADP + 4-Phospho-L-aspartate  (cytosol)
   Genes: NODE_3_428969_430168
   KEGG R00480; MetaNetX MNXR96085

3. L-Aspartate-4-semialdehyde:NADP+ oxidoreductase (phosphorylating), EC 1.2.1.11
   Phosphate + NADP + L-Aspartate4-semialdehyde <=> H+ + NADPH + 4-Phospho-L-aspartate  (cytosol)
   Genes: NODE_5_97959_96949
   KEGG R02291; MetaNetX MNXR96039

4. L-Aspartate-4-semialdehyde hydro-lyase (adding pyruvate and cyclizing), EC 4.3.3.7, 4.2.1.52
   Pyruvate + L-Aspartate4-semialdehyde => H2O + H+ + (2S,4S)-4-Hydroxy-2,3,4,5-tetrahydrodipicolinate  (cytosol)
   Genes: NODE_3_412671_413555 or NODE_3_281167_280283

5. 2,3,4,5-Tetrahydrodipicolinate:NAD+ oxidoreductase, EC 1.17.1.8, 1.3.1.26
   H+ + NADH + (2S,4S)-4-Hydroxy-2,3,4,5-tetrahydrodipicolinate => H2O + NAD + tetrahydrodipicolinate  (cytosol)
   Genes: NODE_3_413694_414443

6. 2,3,4,5-Tetrahydrodipicolinate:NADP+ oxidoreductase, EC 1.17.1.8, 1.3.1.26
   H+ + NADPH + (2S,4S)-4-Hydroxy-2,3,4,5-tetrahydrodipicolinate => H2O + NADP + tetrahydrodipicolinate  (cytosol)
   Genes: NODE_3_413694_414443

7. meso-2,6-diaminoheptanedioate:NADP+ oxidoreductase (deaminating), EC 1.4.1.16
   H2O + NADP + meso-2,6-Diaminopimelate <=> H+ + NH3 + NADPH + L-2-Amino-6-oxopimelate  (cytosol)
   Genes: NODE_16_47021_46029
   KEGG R02755; MetaNetX MNXR107706